Peptidoglycan biosynthesis in Syntrophomonas sp. DTU018
Subsystem of 1671629.0 (lanl/friendlyNets), a genome-scale metabolic model of Syntrophomonas sp. DTU018. It holds 5 reactions and 5 genes.
The model file names no subsystems; reactions are grouped by the subsystem or pathway that their identifiers have in BiGG, VMH, KEGG or MetaCyc, so a group may be only a fragment of its pathway.

reaction | equation | compartment | EC | gene rule | PMID
Undecaprenyl-diphospho-N-acetylmuramoyl-(N-acetylglucosamine)-L-alanyl-gamma-D-glutamyl-L-lysyl-D-alanyl-D-alanine:ammonia ligase (ADP-forming) | Undecaprenyl-diphospho-N-acetylmuramoyl-(N-acetylglucosamine)-L-alanyl-gamma-D-glutamyl-L-lysyl-D-alanyl-D-alanine + ATP + NH3 → Undecaprenyl-diphospho-N-acetylmuramoyl-(N-acetylglucosamine)-L-alanyl-D-isoglutaminyl-L-lysyl-D-alanyl-D-alanine + ADP + Phosphate + H+ | cytosol | 6.3.5.- | HCF70175.1 or HCF70348.1 | -
UDP-N-acetylmuramoyl-L-alanyl-D-glutamyl-L-lysine:alanyl-D-alanine | Ala-Ala + UDP-N-acetylmuramoyl-L-alanyl-gamma-D-glutamyl-L-lysine + ATP → UDPMurAc(oyl-L-Ala-D-gamma-Glu-L-Lys-D-Ala-D-Ala) + ADP + Phosphate + H+ | cytosol | 6.3.2.10 | HCF70525.1 or HCF70546.1 | -
Undecaprenyl-diphosphate phosphohydrolase | H2O + Bactoprenyl diphosphate → Undecaprenylphosphate + Phosphate + 2 H+ | cytosol | 3.6.1.27 | HCF72069.1 | -
UDP-N-acetylmuramoyl-L-alanyl-gamma-D-glutamyl-meso-2,6-diaminopimeloyl-D-alanyl-D-alanine:undecaprenyl-phosphate phospho-N-acetylmuramoyl-pentapeptide-transferase | Undecaprenylphosphate + UDP-N-acetylmuramoyl-L-alanyl-D-glutamyl-6-carboxy-L-lysyl-D-alanyl- D-alanine → UMP + Undecaprenyl-diphospho-N-acetylmuramoyl-L-alanyl-D-glutamyl-meso-2-6-diaminopimeloyl-D-alanyl-D-alanine | cytosol | 2.7.8.13 | - | -
UDP-N-acetyl-D-glucosamine:undecaprenyl-diphospho-N-acetylmuramoyl-L-alanyl-gamma-D-glutamyl-meso-2,6-diaminopimeloyl-D-alanyl-D-alanine 4-beta-N-acetylglucosaminlytransferase | Undecaprenyl-diphospho-N-acetylmuramoyl-L-alanyl-D-glutamyl-meso-2-6-diaminopimeloyl-D-alanyl-D-alanine + UDP-N-acetylglucosamine → UDP + Undecaprenyl-diphospho-N-acetylmuramoyl--N-acetylglucosamine-L-ala-D-glu-meso-2-6-diaminopimeloyl-D-ala-D-ala | cytosol | 2.4.1.227 | - | -

Genes: HCF70175.1, HCF70348.1, HCF70525.1, HCF70546.1, HCF72069.1